Pathway: Arginine biosynthesis - Stutzerimonas stutzeri 28a24
KEGG pathway pstt00220
Organism: Stutzerimonas stutzeri 28a24 (Prokaryotes > Bacteria > other Gammaproteobacteria > Stutzerimonas)
The steps and any description are KEGG's general ones. This genome's genes are matched to them by orthology.
Only part of this genome's gene assignments is listed here.
Class: Metabolism > Amino acid metabolism

Ornithine biosynthesis, glutamate => ornithine (module M00028, partly present):
(1) L-Glutamate => N-Acetyl-L-glutamate. Acetyl-CoA + L-Glutamate <=> CoA + N-Acetyl-L-glutamate (R00259, EC 2.3.1.1). Catalysed by glutamate N-acetyltransferase / amino-acid N-acetyltransferase: argJ (CH92_16350); amino-acid N-acetyltransferase: CH92_20865.
(2) N-Acetyl-L-glutamate => N-Acetyl-L-glutamate 5-phosphate. ATP + N-Acetyl-L-glutamate <=> ADP + N-Acetyl-L-glutamate 5-phosphate (R02649, EC 2.7.2.8). Catalysed by acetylglutamate kinase: CH92_02050.
(3) N-Acetyl-L-glutamate 5-phosphate => N-Acetyl-L-glutamate 5-semialdehyde. N-Acetyl-L-glutamate 5-semialdehyde + Orthophosphate + NADP+ <=> N-Acetyl-L-glutamate 5-phosphate + NADPH + H+ (R03443, EC 1.2.1.38). Catalysed by N-acetyl-gamma-glutamyl-phosphate reductase: CH92_02935.
(4) N-Acetyl-L-glutamate 5-semialdehyde => N-Acetylornithine. Reaction R02283.
(5) N-Acetylornithine => L-Ornithine. N-Acetylornithine + H2O <=> Acetate + L-Ornithine (R00669, EC 3.5.1.16). Catalysed by acetylornithine deacetylase: CH92_20870. Alternatively: N-Acetylornithine + L-Glutamate <=> L-Ornithine + N-Acetyl-L-glutamate (R02282, EC 2.3.1.35). Catalysed by glutamate N-acetyltransferase / amino-acid N-acetyltransferase: argJ.

Ornithine-ammonia cycle (module M00978, partly present):
(1) Ammonia => L-Glutamine. ATP + L-Glutamate + Ammonia <=> ADP + Orthophosphate + L-Glutamine (R00253, EC 6.3.1.2). Catalysed by glutamine synthetase: glnA (CH92_01275), CH92_21135, CH92_21145.
(2) L-Glutamine => Carbamoyl phosphate. 2 ATP + L-Glutamine + HCO3- + H2O <=> 2 ADP + Orthophosphate + L-Glutamate + Carbamoyl phosphate (R00575, EC 6.3.5.5). Catalysed by carbamoyl-phosphate synthase large subunit: carB (CH92_04615); carbamoyl-phosphate synthase small subunit: CH92_04610.
(3) Carbamoyl phosphate => L-Citrulline. Carbamoyl phosphate + L-Ornithine <=> Orthophosphate + L-Citrulline (R01398, EC 2.1.3.3). Catalysed by ornithine carbamoyltransferase: CH92_15270.
(4) L-Citrulline => N-(L-Arginino)succinate. ATP + L-Citrulline + L-Aspartate <=> AMP + Diphosphate + N-(L-Arginino)succinate (R01954, EC 6.3.4.5). Catalysed by argininosuccinate synthase: CH92_05430.
(5) N-(L-Arginino)succinate => L-Arginine. Reaction R01086.
(6) L-Arginine => CO2 + Ammonia. Reaction R13308.

Further reactions:
- N-Acetyl-L-citrulline => L-Citrulline. N-Acetyl-L-citrulline + H2O <=> Acetate + L-Citrulline (R09107, EC 3.5.1.16). Catalysed by acetylornithine deacetylase: CH92_20870.
- L-Glutamate <=> Ammonia. L-Glutamate + NAD+ + H2O <=> 2-Oxoglutarate + Ammonia + NADH + H+ (R00243, EC 1.4.1.2). Catalysed by glutamate dehydrogenase: CH92_13060.
- L-Glutamine => Ammonia. L-Glutamine + H2O <=> L-Glutamate + Ammonia (R00256, EC 3.5.1.2, 6.3.5.5). Catalysed by glutaminase: CH92_01110; carbamoyl-phosphate synthase large subunit: carB; carbamoyl-phosphate synthase small subunit: CH92_04610.
- Urea => Ammonia + HCO3-. Urea + 2 H2O <=> HCO3- + 2 Ammonia (R13420, EC 3.5.1.5). Catalysed by urease subunit alpha: ureC (CH92_18550); urease subunit beta: ureB (CH92_18545); urease subunit gamma: ureA (CH92_18535).
- 2-Oxoglutarate => L-Glutamate. L-Alanine + 2-Oxoglutarate <=> Pyruvate + L-Glutamate (R00258, EC 2.6.1.2). Catalysed by alanine-synthesizing transaminase: CH92_14030.
- 2-Oxoglutarate => L-Glutamate. L-Aspartate + 2-Oxoglutarate <=> Oxaloacetate + L-Glutamate (R00355, EC 2.6.1.1). Catalysed by aspartate aminotransferase: CH92_04075.
